Pathway: Steroid biosynthesis - Burkholderia sp. MS389
KEGG pathway burm00100
Organism: Burkholderia sp. MS389 (Prokaryotes > Bacteria > Betaproteobacteria > Burkholderia)
Genes are placed on KEGG's reference pathway by orthology. The organism may not use every step.
Only part of this genome's gene assignments is listed here.
Class: Metabolism > Lipid metabolism

## Reactions
- trans,trans-Farnesyl diphosphate => Presqualene diphosphate. 2 trans,trans-Farnesyl diphosphate <=> Diphosphate + Presqualene diphosphate (R00702, EC 2.5.1.21). Catalysed by farnesyl-diphosphate farnesyltransferase: GJG85_18040.
- Presqualene diphosphate => Squalene. Presqualene diphosphate + NADPH + H+ <=> Diphosphate + Squalene + NADP+ (R02872, EC 2.5.1.21). Catalysed by farnesyl-diphosphate farnesyltransferase: GJG85_18040.
